Biosynthesis of secondary metabolites - Microbulbifer hydrolyticus (part 2 of 3)
KEGG pathway mhyd01110
Organism: Microbulbifer hydrolyticus (Prokaryotes > Bacteria > other Gammaproteobacteria > Microbulbifer)
Projected from a reference pathway through KEGG orthologs, so not all of it need apply to this organism.

[Lysine biosynthesis, DAP aminotransferase pathway, aspartate => lysine (module M00527, partly present)]
6) LL-2,6-Diaminoheptanedioate <=> meso-2,6-Diaminoheptanedioate (R02735, EC 5.1.1.7). Catalysed by diaminopimelate epimerase: dapF (GTQ55_16935).
7) meso-2,6-Diaminoheptanedioate <=> L-Lysine. meso-2,6-Diaminoheptanedioate <=> L-Lysine + CO2 (R00451, EC 4.1.1.20). Catalysed by diaminopimelate decarboxylase: lysA (GTQ55_16930).

[Threonine biosynthesis, aspartate => homoserine => threonine (module M00018, partly present)]
1) L-Aspartate <=> 4-Phospho-L-aspartate. Reaction R00480 (GTQ55_03760, GTQ55_05760), as in step 1 of module M00527.
2) 4-Phospho-L-aspartate <=> L-Aspartate 4-semialdehyde. Reaction R02291 (GTQ55_11890, asd), as in step 2 of module M00527.
3) L-Aspartate 4-semialdehyde <=> L-Homoserine. L-Homoserine + NAD+ <=> L-Aspartate 4-semialdehyde + NADH + H+ (R01773, EC 1.1.1.3). Catalysed by homoserine dehydrogenase: GTQ55_11285. Alternatively: L-Homoserine + NADP+ <=> L-Aspartate 4-semialdehyde + NADPH + H+ (R01775, EC 1.1.1.3). Catalysed by homoserine dehydrogenase: GTQ55_11285.
4) L-Homoserine <=> O-Phospho-L-homoserine. Reaction R01771. No gene is listed for this step.
5) O-Phospho-L-homoserine <=> L-Threonine. O-Phospho-L-homoserine + H2O <=> L-Threonine + Orthophosphate (R01466, EC 4.2.3.1). Catalysed by threonine synthase: GTQ55_11280.

[Ornithine-ammonia cycle (module M00978, partly present)]
1) Ammonia <=> L-Glutamine. ATP + L-Glutamate + Ammonia <=> ADP + Orthophosphate + L-Glutamine (R00253, EC 6.3.1.2). Catalysed by glutamine synthetase: GTQ55_00955, GTQ55_09325, GTQ55_10885, GTQ55_13370, GTQ55_13440.
2) L-Glutamine <=> Carbamoyl phosphate. 2 ATP + L-Glutamine + HCO3- + H2O <=> 2 ADP + Orthophosphate + L-Glutamate + Carbamoyl phosphate (R00575, EC 6.3.5.5). Catalysed by carbamoyl-phosphate synthase large subunit: carB (GTQ55_14515); carbamoyl-phosphate synthase small subunit: carA (GTQ55_14520).
3) Carbamoyl phosphate <=> L-Citrulline. Carbamoyl phosphate + L-Ornithine <=> Orthophosphate + L-Citrulline (R01398, EC 2.1.3.3). Catalysed by ornithine carbamoyltransferase: argF (GTQ55_12010).
4) L-Citrulline <=> N-(L-Arginino)succinate. ATP + L-Citrulline + L-Aspartate <=> AMP + Diphosphate + N-(L-Arginino)succinate (R01954, EC 6.3.4.5). Catalysed by argininosuccinate synthase: GTQ55_05845.
5) N-(L-Arginino)succinate <=> L-Arginine. N-(L-Arginino)succinate <=> Fumarate + L-Arginine (R01086, EC 4.3.2.1). Catalysed by argininosuccinate lyase: argH (GTQ55_16900).
6) L-Arginine <=> CO2 + Ammonia. Reaction R13308. No gene is listed for this step.

[Pantothenate biosynthesis, valine/L-aspartate => pantothenate (module M00119, partly present)]
1) L-Valine <=> 3-Methyl-2-oxobutanoic acid. Reaction R01214 (GTQ55_03085, GTQ55_04505), as in step 5 of module M00019.
2) 3-Methyl-2-oxobutanoic acid <=> 2-Dehydropantoate. 5,10-Methylenetetrahydrofolate + 3-Methyl-2-oxobutanoic acid + H2O <=> Tetrahydrofolate + 2-Dehydropantoate (R01226, EC 2.1.2.11). Catalysed by 3-methyl-2-oxobutanoate hydroxymethyltransferase: panB (GTQ55_13535).
3) 2-Dehydropantoate <=> (R)-Pantoate. Reaction R02472. No gene is listed for this step.
4) New starting compound: L-Aspartate <=> beta-Alanine. L-Aspartate <=> beta-Alanine + CO2 (R00489, EC 4.1.1.11). Catalysed by aspartate 1-decarboxylase: panD (GTQ55_02135).
5) (R)-Pantoate + beta-Alanine <=> Pantothenate. ATP + (R)-Pantoate + beta-Alanine <=> AMP + Diphosphate + Pantothenate (R02473, EC 6.3.2.1). Catalysed by pantoate--beta-alanine ligase: GTQ55_02130.

[C10-C20 isoprenoid biosynthesis, bacteria (module M00364, partly present)]
1) Dimethylallyl diphosphate + Isopentenyl diphosphate <=> Geranyl diphosphate. Dimethylallyl diphosphate + Isopentenyl diphosphate <=> Diphosphate + Geranyl diphosphate (R01658, EC 2.5.1.1). Catalysed by farnesyl diphosphate synthase: GTQ55_03655.
2) Geranyl diphosphate + Isopentenyl diphosphate <=> trans,trans-Farnesyl diphosphate. Geranyl diphosphate + Isopentenyl diphosphate <=> Diphosphate + trans,trans-Farnesyl diphosphate (R02003, EC 2.5.1.10). Catalysed by farnesyl diphosphate synthase: GTQ55_03655.
3) trans,trans-Farnesyl diphosphate + Isopentenyl diphosphate <=> Geranylgeranyl diphosphate. Reaction R02061. No gene is listed for this step.

[Tyrosine biosynthesis, chorismate => arogenate => tyrosine (module M00040, partly present)]
1) Chorismate <=> Prephenate (R01715, EC 5.4.99.5). Catalysed by chorismate mutase / prephenate dehydratase: pheA (GTQ55_10760).
2) Prephenate <=> L-Arogenate. Reaction R01731. No gene is listed for this step.
3) L-Arogenate <=> L-Tyrosine. L-Arogenate + NAD+ <=> L-Tyrosine + CO2 + NADH + H+ (R00732, EC 1.3.1.43). Catalysed by cyclohexadieny/prephenate dehydrogenase / 3-phosphoshikimate 1-carboxyvinyltransferase: GTQ55_10755.

[Further reactions]
* 3-Oxo-OPC8-CoA <=> OPC6-CoA. OPC6-CoA + Acetyl-CoA <=> CoA + 3-Oxo-OPC8-CoA (R07891, EC 2.3.1.16). Catalysed by acetyl-CoA acyltransferase: GTQ55_07065, fadA (GTQ55_07585).
* 3-Oxo-OPC6-CoA <=> OPC4-CoA. OPC4-CoA + Acetyl-CoA <=> CoA + 3-Oxo-OPC6-CoA (R07895, EC 2.3.1.16). Catalysed by acetyl-CoA acyltransferase: GTQ55_07065, fadA.
* 3-Oxo-OPC4-CoA <=> (+)-7-Isojasmonic acid CoA. (+)-7-Isojasmonic acid CoA + Acetyl-CoA <=> CoA + 3-Oxo-OPC4-CoA (R07899, EC 2.3.1.16). Catalysed by acetyl-CoA acyltransferase: GTQ55_07065, fadA.
* Acetyl-CoA <=> Acetoacetyl-CoA. 2 Acetyl-CoA <=> CoA + Acetoacetyl-CoA (R00238, EC 2.3.1.16, 2.3.1.9). Catalysed by acetyl-CoA C-acetyltransferase: GTQ55_07065, GTQ55_08295, GTQ55_10555, GTQ55_13185; acetyl-CoA acyltransferase: GTQ55_07065, fadA.
* trans-Anhydromevalonate 5-phosphate <=> Isopentenyl phosphate. trans-Anhydromevalonate 5-phosphate <=> Isopentenyl phosphate + CO2 (R12895, EC 4.1.1.126). Catalysed by flavin prenyltransferase: GTQ55_13355.
* (5S,6S)-6-Amino-5-hydroxycyclohexa-1,3-diene-1-carboxylate <=> (1R,6S)-6-Amino-5-oxocyclohex-2-ene-1-carboxylate (R09707, EC 5.3.3.17). Catalysed by trans-2,3-dihydro-3-hydroxyanthranilate isomerase: GTQ55_03060.
* 1,4-Dihydroxy-2-naphthoyl-CoA <=> 1,4-Dihydroxy-2-naphthoate. 1,4-Dihydroxy-2-naphthoyl-CoA + H2O <=> 1,4-Dihydroxy-2-naphthoate + CoA (R07262, EC 3.1.2.28). Catalysed by 1,4-dihydroxy-2-naphthoyl-CoA hydrolase: GTQ55_15195.
* 2-Phosphoglycolate <=> Glycolate. 2-Phosphoglycolate + H2O <=> Glycolate + Orthophosphate (R01334, EC 3.1.3.18). Catalysed by phosphoglycolate phosphatase: GTQ55_09445, GTQ55_10995.
* Glycolate + Oxygen <=> Glyoxylate + Hydrogen peroxide (R00475, EC 1.1.3.15). Catalysed by glycolate dehydrogenase FAD-linked subunit: GTQ55_07235; glycolate dehydrogenase FAD-binding subunit: GTQ55_07240; glycolate dehydrogenase iron-sulfur subunit: glcF (GTQ55_07245).
* Hydrogen peroxide <=> Oxygen. 2 Hydrogen peroxide <=> Oxygen + 2 H2O (R00009, EC 1.11.1.6). Catalysed by catalase: GTQ55_05540.
* Glycine <=> L-Serine. 5,10-Methylenetetrahydrofolate + Glycine + H2O <=> Tetrahydrofolate + L-Serine (R00945, EC 2.1.2.1). Catalysed by glycine hydroxymethyltransferase: GTQ55_03525.
* Hydroxypyruvate <=> D-Glycerate. D-Glycerate + NAD+ <=> Hydroxypyruvate + NADH + H+ (R01388, EC 1.1.1.29). Catalysed by glycerate dehydrogenase: GTQ55_04625.
* Glycine <=> Ammonia. Glycine + Tetrahydrofolate + NAD+ <=> 5,10-Methylenetetrahydrofolate + Ammonia + CO2 + NADH + H+ (R01221, EC 1.4.1.27). Catalysed by glycine cleavage system P protein (glycine dehydrogenase): gcvP (GTQ55_13700); dihydrolipoyl dehydrogenase: lpdA (GTQ55_05375); glycine cleavage system T protein (aminomethyltransferase): gcvT (GTQ55_02910); glycine cleavage system H protein: gcvH (GTQ55_02915).
* Demethylmenaquinol <=> Menaquinol. Demethylmenaquinol + S-Adenosyl-L-methionine <=> Menaquinol + S-Adenosyl-L-homocysteine (R09736, EC 2.1.1.163). Catalysed by demethylmenaquinone methyltransferase / 2-methoxy-6-polyprenyl-1,4-benzoquinol methylase: ubiE.
* D-Fructose 6-phosphate <=> D-Mannose 6-phosphate. D-Mannose 6-phosphate <=> D-Fructose 6-phosphate (R00772, EC 5.3.1.8). Catalysed by mannose-1-phosphate guanylyltransferase / mannose-6-phosphate isomerase: GTQ55_14580.
* D-Mannose 6-phosphate <=> D-Mannose 1-phosphate (R01818, EC 5.4.2.8). Catalysed by phosphomannomutase: GTQ55_14545; phosphomannomutase / phosphoglucomutase: GTQ55_00540.
* D-Mannose 1-phosphate <=> GDP-mannose. GTP + D-Mannose 1-phosphate <=> Diphosphate + GDP-mannose (R00885, EC 2.7.7.13). Catalysed by mannose-1-phosphate guanylyltransferase / mannose-6-phosphate isomerase: GTQ55_14580.
* Anthraniloyl-CoA <=> 2-Methylquinolin-4-ol. Anthraniloyl-CoA + 2 Malonyl-CoA <=> 2-Methylquinolin-4-ol + 3 CO2 + 3 CoA (R12049, EC 2.3.1.-). Catalysed by acyl carrier protein: acpP (GTQ55_09410).
* Indoleglycerol phosphate <=> Indole. Indoleglycerol phosphate <=> Indole + D-Glyceraldehyde 3-phosphate (R02340, EC 4.2.1.20). Catalysed by tryptophan synthase alpha chain: GTQ55_11865; tryptophan synthase beta chain: trpB.
* L-Methionine <=> S-Adenosyl-L-methionine. Orthophosphate + Diphosphate + S-Adenosyl-L-methionine <=> ATP + L-Methionine + H2O (R00177, EC 2.5.1.6). Catalysed by S-adenosylmethionine synthetase: GTQ55_02390.
* L-Tryptophan <=> 7-Chloro-L-tryptophan. L-Tryptophan + FADH2 + Cl- + Oxygen + H+ <=> 7-Chloro-L-tryptophan + FAD + 2 H2O (R09570, EC 1.14.19.9). Catalysed by tryptophan 7-halogenase: GTQ55_04930, GTQ55_15220, GTQ55_15255, GTQ55_15580, GTQ55_15640, GTQ55_17060.
* Prephenate <=> Phenylpyruvate. Prephenate <=> Phenylpyruvate + H2O + CO2 (R01373, EC 4.2.1.51). Catalysed by chorismate mutase / prephenate dehydratase: pheA.
* Phenylpyruvate <=> L-Phenylalanine. L-Phenylalanine + 2-Oxoglutarate <=> Phenylpyruvate + L-Glutamate (R00694, EC 2.6.1.1, 2.6.1.9). Catalysed by aspartate aminotransferase: GTQ55_09980; histidinol-phosphate aminotransferase: GTQ55_02475, GTQ55_03705.
* L-Arogenate <=> L-Phenylalanine. L-Arogenate <=> L-Phenylalanine + H2O + CO2 (R00691, EC 4.2.1.51). Catalysed by chorismate mutase / prephenate dehydratase: pheA.
* L-Glutamate + L-Cysteine => gamma-L-Glutamyl-L-cysteine. ATP + L-Glutamate + L-Cysteine <=> ADP + Orthophosphate + gamma-L-Glutamyl-L-cysteine (R00894, EC 6.3.2.2). Catalysed by glutamate---cysteine ligase: GTQ55_00670.
* L-Histidine => Hercynine. L-Histidine + 3 S-Adenosyl-L-methionine + H+ <=> Hercynine + 3 S-Adenosyl-L-homocysteine (R01169, EC 2.1.1.44). Catalysed by L-histidine Nalpha-methyltransferase: egtD (GTQ55_09085).
* trans,trans-Farnesyl diphosphate <=> di-trans,poly-cis-Undecaprenyl diphosphate. trans,trans-Farnesyl diphosphate + 8 Isopentenyl diphosphate <=> di-trans,poly-cis-Undecaprenyl diphosphate + 8 Diphosphate (R06447, EC 2.5.1.31). Catalysed by undecaprenyl diphosphate synthase: uppS (GTQ55_11385).
* trans,trans-Farnesyl diphosphate <=> all-trans-Octaprenyl diphosphate. trans,trans-Farnesyl diphosphate + 5 Isopentenyl diphosphate <=> all-trans-Octaprenyl diphosphate + 5 Diphosphate (R09248, EC 2.5.1.90). Catalysed by octaprenyl-diphosphate synthase: ispB (GTQ55_04055).
* Acyl-carrier protein + Malonyl-CoA <=> Malonyl-[acyl-carrier protein]. Malonyl-CoA + Acyl-carrier protein <=> CoA + Malonyl-[acyl-carrier protein] (R01626, EC 2.3.1.39). Catalysed by [acyl-carrier-protein] S-malonyltransferase: fabD (GTQ55_09420).
* Acetyl-CoA <=> Malonyl-CoA. ATP + Acetyl-CoA + HCO3- <=> ADP + Orthophosphate + Malonyl-CoA (R00742, EC 6.4.1.2). Catalysed by acetyl-CoA carboxylase, biotin carboxylase subunit: accC (GTQ55_15990); acetyl-CoA carboxylase carboxyl transferase subunit alpha: GTQ55_06305; acetyl-CoA carboxylase carboxyl transferase subunit beta: GTQ55_11860; acetyl-CoA carboxylase biotin carboxyl carrier protein: GTQ55_15985.
* Acetaldehyde <=> Acetate. Acetaldehyde + NAD+ + H2O <=> Acetate + NADH + H+ (R00710, EC 1.2.1.3). Catalysed by aldehyde dehydrogenase (NAD+): GTQ55_11645.
* Acetate <=> Acetyl-CoA. ATP + Acetate + CoA <=> AMP + Diphosphate + Acetyl-CoA (R00235, EC 6.2.1.1). Catalysed by acetyl-CoA synthetase: acs (GTQ55_02155), acs (GTQ55_05215).
* Propanoyl-CoA + Acetyl-CoA <=> 2-Methylacetoacetyl-CoA. Propanoyl-CoA + Acetyl-CoA <=> CoA + 2-Methylacetoacetyl-CoA (R00927, EC 2.3.1.16). Catalysed by acetyl-CoA acyltransferase: GTQ55_07065, fadA.
* cis-beta-D-Glucosyl-2-hydroxycinnamate <=> cis-2-Hydroxycinnamate. cis-beta-D-Glucosyl-2-hydroxycinnamate + H2O <=> cis-2-Hydroxycinnamate + D-Glucose (R04998, EC 3.2.1.21). Catalysed by beta-glucosidase: GTQ55_06840, bglX (GTQ55_06855), GTQ55_15270, GTQ55_15625.
* Acetaldehyde <=> Acetate. Acetaldehyde + NADP+ + H2O <=> Acetate + NADPH + H+ (R00711, EC 1.2.1.-). Catalysed by aldehyde dehydrogenase: GTQ55_02770.
* Malonyl-CoA <=> Dodecanoyl-[acyl-carrier protein]. Malonyl-CoA + Acetyl-CoA <=> Dodecanoyl-[acyl-carrier protein] (R11671). Catalysed by 3-oxoacyl-[acyl-carrier protein] reductase: GTQ55_05965, GTQ55_08280, fabG (GTQ55_09415); [acyl-carrier-protein] S-malonyltransferase: fabD.
* 4-Hydroxybenzoyl-CoA <=> 4-Hydroxybenzoate. 4-Hydroxybenzoyl-CoA + H2O <=> 4-Hydroxybenzoate + CoA (R01301, EC 3.1.2.23). Catalysed by 4-hydroxybenzoyl-CoA thioesterase: ybgC (GTQ55_04770).
* L-Aspartate <=> Oxaloacetate. L-Aspartate + 2-Oxoglutarate <=> Oxaloacetate + L-Glutamate (R00355, EC 2.6.1.1). Catalysed by aspartate aminotransferase: GTQ55_09980.
* Oxaloacetate <=> Phosphoenolpyruvate. ATP + Oxaloacetate <=> ADP + Phosphoenolpyruvate + CO2 (R00341, EC 4.1.1.49). Catalysed by phosphoenolpyruvate carboxykinase (ATP): GTQ55_01000.
* Pyruvate <=> Phosphoenolpyruvate. ATP + Pyruvate + H2O <=> AMP + Phosphoenolpyruvate + Orthophosphate (R00199, EC 2.7.9.2). Catalysed by pyruvate, water dikinase: ppsA (GTQ55_09025), ppsA (GTQ55_09280).
* Pyruvate <=> Phosphoenolpyruvate. ATP + Pyruvate <=> ADP + Phosphoenolpyruvate (R00200, EC 2.7.1.40). Catalysed by pyruvate kinase: pyk (GTQ55_04920), pyk (GTQ55_14225).
* Pyruvate <=> Acetyl-CoA. Pyruvate + CoA + NAD+ <=> Acetyl-CoA + CO2 + NADH + H+ (R00209, EC 1.2.1.104). Catalysed by pyruvate dehydrogenase E1 component: aceE (GTQ55_13660); dihydrolipoyl dehydrogenase: lpdA; pyruvate dehydrogenase E2 component (dihydrolipoyllysine-residue acetyltransferase): aceF (GTQ55_13655).
* 4-Coumarate <=> 4-Hydroxystyrene. 4-Coumarate <=> 4-Hydroxystyrene + CO2 (R02952, EC 4.1.1.102). Catalysed by flavin prenyltransferase: GTQ55_13355.
* Sinapyl alcohol <=> Syringyl lignin (R03919, EC 1.11.1.21). Catalysed by catalase-peroxidase: katG (GTQ55_07790).
* Dopamine <=> 3,4-Dihydroxyphenylacetaldehyde. Dopamine + H2O + Oxygen <=> 3,4-Dihydroxyphenylacetaldehyde + Ammonia + Hydrogen peroxide (R04300, EC 1.4.3.4). Catalysed by monoamine oxidase: GTQ55_02525, GTQ55_06625.
* L-Tyrosine <=> 3-(4-Hydroxyphenyl)pyruvate. L-Tyrosine + 2-Oxoglutarate <=> 3-(4-Hydroxyphenyl)pyruvate + L-Glutamate (R00734, EC 2.6.1.1, 2.6.1.9). Catalysed by aspartate aminotransferase: GTQ55_09980; histidinol-phosphate aminotransferase: GTQ55_02475, GTQ55_03705.
* Coniferyl alcohol <=> Guaiacyl lignin (R02596, EC 1.11.1.21). Catalysed by catalase-peroxidase: katG.
* 4-Coumaryl alcohol <=> p-Hydroxyphenyl lignin (R04007, EC 1.11.1.21). Catalysed by catalase-peroxidase: katG.
* Dimethylallyl diphosphate <=> tRNA containing 6-isopentenyladenosine. Dimethylallyl diphosphate + tRNA adenine <=> Diphosphate + tRNA containing 6-isopentenyladenosine (R01122, EC 2.5.1.75). Catalysed by tRNA dimethylallyltransferase: miaA (GTQ55_01640).
* Dimethylallyl diphosphate <=> 1-Hydroxy-2-methyl-2-butenyl 4-diphosphate. Dimethylallyl diphosphate + 2 Oxidized ferredoxin + H2O <=> 1-Hydroxy-2-methyl-2-butenyl 4-diphosphate + 2 Reduced ferredoxin + 2 H+ (R08210, EC 1.17.7.4). Catalysed by 4-hydroxy-3-methylbut-2-en-1-yl diphosphate reductase: ispH.
* Menaquinone <=> Menaquinol. Menaquinone + H+ + NADH <=> Menaquinol + NAD+ (R02964, EC 1.6.5.2). Catalysed by NAD(P)H dehydrogenase (quinone): wrbA (GTQ55_11775).
* 2,3-Dihydroxybenzoate <=> Enterochelin. 6 ATP + 3 2,3-Dihydroxybenzoate + 3 L-Serine <=> Enterochelin + 6 AMP + 6 Diphosphate (R07644, EC 6.3.2.14). Catalysed by enterobactin synthetase component D / holo-[acyl-carrier protein] synthase: GTQ55_02270.
* Phylloquinol <=> Phylloquinone. Phylloquinone + NADH + H+ <=> Phylloquinol + NAD+ (R03816, EC 1.6.5.2). Catalysed by NAD(P)H dehydrogenase (quinone): wrbA.
* Diacetyl <=> (S)-Acetoin. Diacetyl + NADH + H+ <=> (S)-Acetoin + NAD+ (R09078, EC 1.1.1.304). Catalysed by meso-butanediol dehydrogenase / (S,S)-butanediol dehydrogenase / diacetyl reductase: GTQ55_10145.
* L-Valine <=> 3-Methyl-2-oxobutanoic acid. L-Valine + Pyruvate <=> 3-Methyl-2-oxobutanoic acid + L-Alanine (R01215, EC 2.6.1.66). Catalysed by alanine-synthesizing transaminase: GTQ55_12365.
* L-Valine <=> 3-Methyl-2-oxobutanoic acid. L-Valine + H2O + NAD+ <=> 3-Methyl-2-oxobutanoic acid + Ammonia + NADH + H+ (R01434, EC 1.4.1.9). Catalysed by leucine dehydrogenase: GTQ55_10965.
* L-Isoleucine <=> (S)-3-Methyl-2-oxopentanoic acid. L-Isoleucine + NAD+ + H2O <=> (S)-3-Methyl-2-oxopentanoic acid + Ammonia + NADH + H+ (R02196, EC 1.4.1.9). Catalysed by leucine dehydrogenase: GTQ55_10965.
* 2-Oxoglutarate <=> Succinyl-CoA. 2-Oxoglutarate + CoA + NAD+ <=> Succinyl-CoA + CO2 + NADH + H+ (R08549, EC 1.2.1.105). Catalysed by 2-oxoglutarate dehydrogenase E1 component: GTQ55_05365; dihydrolipoyl dehydrogenase: lpdA; 2-oxoglutarate dehydrogenase E2 component (dihydrolipoamide succinyltransferase): odhB (GTQ55_05370).
* L-Glutamate <=> 2-Oxoglutarate. 2 L-Glutamate + NADP+ <=> L-Glutamine + 2-Oxoglutarate + NADPH + H+ (R00114, EC 1.4.1.13). Catalysed by glutamate synthase (NADPH) large chain: gltB (GTQ55_16575); glutamate synthase (NADPH) small chain: GTQ55_16570.
* L-Glutamate <=> L-Glutamyl 5-phosphate. ATP + L-Glutamate <=> ADP + L-Glutamyl 5-phosphate (R00239, EC 2.7.2.11). Catalysed by glutamate 5-kinase: GTQ55_04075.
* L-Glutamate <=> N-Acetyl-L-glutamate. Acetyl-CoA + L-Glutamate <=> CoA + N-Acetyl-L-glutamate (R00259, EC 2.3.1.1). Catalysed by glutamate N-acetyltransferase / amino-acid N-acetyltransferase: argJ (GTQ55_13060); amino-acid N-acetyltransferase: GTQ55_03020.
* N-Acetyl-L-glutamate <=> N-Acetyl-L-glutamate 5-phosphate. ATP + N-Acetyl-L-glutamate <=> ADP + N-Acetyl-L-glutamate 5-phosphate (R02649, EC 2.7.2.8). Catalysed by acetylglutamate kinase: argB (GTQ55_00535).
* L-Glutamate + L-Aspartate 4-semialdehyde <=> 2-Oxoglutarate + L-2,4-Diaminobutanoate (R06977, EC 2.6.1.76). Catalysed by diaminobutyrate-2-oxoglutarate transaminase: ectB (GTQ55_03750).
* Uroporphyrinogen I <=> Coproporphyrinogen I. Uroporphyrinogen I <=> Coproporphyrinogen I + 4 CO2 (R04972, EC 4.1.1.37). Catalysed by uroporphyrinogen decarboxylase: hemE.
* Heme <=> Heme O. Heme + H2O + trans,trans-Farnesyl diphosphate <=> Heme O + Diphosphate (R07411, EC 2.5.1.141). Catalysed by heme o synthase: GTQ55_17520.
* Heme O <=> Heme A. Heme O + H2O + 2 Acceptor <=> Heme A + 2 Reduced acceptor (R07412, EC 1.17.99.9). Catalysed by heme a synthase: GTQ55_17525.
* 3-Phospho-D-glycerate <=> 3-Phospho-D-glyceroyl phosphate. ATP + 3-Phospho-D-glycerate <=> ADP + 3-Phospho-D-glyceroyl phosphate (R01512, EC 2.7.2.3). Catalysed by phosphoglycerate kinase: pgk (GTQ55_02540).
* 3-Phospho-D-glycerate <=> 3-Phosphonooxypyruvate. 3-Phospho-D-glycerate + NAD+ <=> 3-Phosphonooxypyruvate + NADH + H+ (R01513, EC 1.1.1.95). Catalysed by D-3-phosphoglycerate dehydrogenase / 2-oxoglutarate reductase: serA (GTQ55_02560).
* L-Serine <=> Pyruvate. L-Serine <=> Pyruvate + Ammonia (R00220, EC 4.3.1.17, 4.3.1.19). Catalysed by L-serine dehydratase: GTQ55_09805; threonine dehydratase: ilvA (GTQ55_02835), GTQ55_05940.
* L-Serine <=> O-Phospho-L-serine. O-Phospho-L-serine + H2O <=> L-Serine + Orthophosphate (R00582, EC 3.1.3.3). Catalysed by phosphoserine phosphatase: serB (GTQ55_01985).
* O-Phospho-L-serine <=> 3-Phosphonooxypyruvate. O-Phospho-L-serine + 2-Oxoglutarate <=> 3-Phosphonooxypyruvate + L-Glutamate (R04173, EC 2.6.1.52). Catalysed by phosphoserine aminotransferase: serC (GTQ55_10765).
* L-Homocysteine <=> L-Methionine. 5-Methyltetrahydrofolate + L-Homocysteine <=> Tetrahydrofolate + L-Methionine (R00946, EC 2.1.1.13). Catalysed by 5-methyltetrahydrofolate--homocysteine methyltransferase: metH (GTQ55_09630).
* 2-(2'-Methylthio)ethylmalic acid <=> 3-(2'-Methylthio)ethylmalic acid (R08620, EC 4.2.1.170). Catalysed by 3-isopropylmalate/(R)-2-methylmalate dehydratase large subunit: leuC.
* 2-Oxo-5-methylthiopentanoic acid <=> Homomethionine. 2-Oxo-5-methylthiopentanoic acid + L-Amino acid <=> Homomethionine + 2-Oxo acid (R08622, EC 2.6.1.-). Catalysed by branched-chain amino acid aminotransferase: GTQ55_03085, GTQ55_04505.
* L-Homocysteine <=> L-Methionine. 5-Methyltetrahydropteroyltri-L-glutamate + L-Homocysteine <=> Tetrahydropteroyltri-L-glutamate + L-Methionine (R04405, EC 2.1.1.14). Catalysed by 5-methyltetrahydropteroyltriglutamate--homocysteine methyltransferase: metE (GTQ55_13730).
* D-Glycerate <=> 2-Phospho-D-glycerate. D-Glycerate + ATP <=> 2-Phospho-D-glycerate + ADP (R08572, EC 2.7.1.165). Catalysed by glycerate 2-kinase: GTQ55_14230.
* 2-Phospho-D-glycerate <=> Phosphoenolpyruvate. 2-Phospho-D-glycerate <=> Phosphoenolpyruvate + H2O (R00658, EC 4.2.1.11). Catalysed by enolase 1/2/3: GTQ55_06895.
* 2-Phospho-D-glycerate <=> 3-Phospho-D-glycerate (R01518, EC 5.4.2.12). Catalysed by 2,3-bisphosphoglycerate-independent phosphoglycerate mutase: GTQ55_01540.
* Ammonia <=> L-Glutamine. L-Glutamine + H2O <=> L-Glutamate + Ammonia (R00256, EC 6.3.5.5). Catalysed by carbamoyl-phosphate synthase large subunit: carB; carbamoyl-phosphate synthase small subunit: carA.
* L-Proline <=> (S)-1-Pyrroline-5-carboxylate. L-Proline + NAD+ <=> (S)-1-Pyrroline-5-carboxylate + NADH + H+ (R01248, EC 1.5.1.2). Catalysed by pyrroline-5-carboxylate reductase: GTQ55_16865.
* L-Proline <=> (S)-1-Pyrroline-5-carboxylate. L-Proline + NADP+ <=> (S)-1-Pyrroline-5-carboxylate + NADPH + H+ (R01251, EC 1.5.1.2). Catalysed by pyrroline-5-carboxylate reductase: GTQ55_16865.
* L-Proline <=> (S)-1-Pyrroline-5-carboxylate. L-Proline + Quinone <=> (S)-1-Pyrroline-5-carboxylate + Hydroquinone (R01253, EC 1.5.5.2). Catalysed by RHH-type transcriptional regulator, proline utilization regulon repressor / proline dehydrogenase / delta 1-pyrroline-5-carboxylate dehydrogenase: putA (GTQ55_09890).
* ATP + Glycerol <=> ADP + sn-Glycerol 3-phosphate (R00847, EC 2.7.1.30). Catalysed by glycerol kinase: glpK (GTQ55_05735).
* Links D-Glyceraldehyde and D-Glycerate. D-Glyceraldehyde + NAD+ + H2O <=> D-Glycerate + NADH + H+ (R01752, EC 1.2.1.3). Catalysed by aldehyde dehydrogenase (NAD+): GTQ55_11645.
* Links Triacylglycerol and 1,2-Diacyl-sn-glycerol. Triacylglycerol + H2O <=> 1,2-Diacyl-sn-glycerol + Fatty acid (R02250, EC 3.1.1.3). Catalysed by triacylglycerol lipase: GTQ55_13340.
* CDP-diacylglycerol <=> Phosphatidylserine. CDP-diacylglycerol + L-Serine <=> CMP + Phosphatidylserine (R01800, EC 2.7.8.8). Catalysed by CDP-diacylglycerol---serine O-phosphatidyltransferase: pssA (GTQ55_04265).
* Phosphatidylserine <=> Phosphatidylethanolamine. Phosphatidylserine <=> Phosphatidylethanolamine + CO2 (R02055, EC 4.1.1.65). Catalysed by phosphatidylserine decarboxylase: psd (GTQ55_16550).
* Phosphatidate <=> CDP-diacylglycerol. CTP + Phosphatidate <=> Diphosphate + CDP-diacylglycerol (R01799, EC 2.7.7.41). Catalysed by phosphatidate cytidylyltransferase: GTQ55_11380.
* 1,2-Diacyl-sn-glycerol <=> Phosphatidate. ATP + 1,2-Diacyl-sn-glycerol <=> ADP + Phosphatidate (R02240, EC 2.7.1.107). Catalysed by diacylglycerol kinase (ATP): GTQ55_16195.
* Phosphatidylcholine <=> (9Z,12Z,15Z)-Octadecatrienoic acid. Phosphatidylcholine + H2O <=> 1-Acyl-sn-glycero-3-phosphocholine + (9Z,12Z,15Z)-Octadecatrienoic acid (R07859, EC 3.1.1.4). Catalysed by phospholipase A1/A2: GTQ55_11665, GTQ55_12780.
* Phosphatidylcholine <=> (9Z,12Z,15Z)-Octadecatrienoic acid. Phosphatidylcholine + H2O <=> 2-Acyl-sn-glycero-3-phosphocholine + (9Z,12Z,15Z)-Octadecatrienoic acid (R07860, EC 3.1.1.32). Catalysed by phospholipase A1/A2: GTQ55_11665, GTQ55_12780.
* ADP <=> ATP. ATP + NDP <=> ADP + Nucleoside triphosphate (R00331, EC 2.7.4.6). Catalysed by nucleoside-diphosphate kinase: GTQ55_12970.
* L-Glutamate 5-semialdehyde <=> L-Glutamyl 5-phosphate. L-Glutamate 5-semialdehyde + Orthophosphate + NADP+ <=> L-Glutamyl 5-phosphate + NADPH + H+ (R03313, EC 1.2.1.41). Catalysed by glutamate-5-semialdehyde dehydrogenase: GTQ55_05130.
* N-Acetyl-L-glutamate 5-semialdehyde <=> N-Acetyl-L-glutamate 5-phosphate. N-Acetyl-L-glutamate 5-semialdehyde + Orthophosphate + NADP+ <=> N-Acetyl-L-glutamate 5-phosphate + NADPH + H+ (R03443, EC 1.2.1.38). Catalysed by N-acetyl-gamma-glutamyl-phosphate reductase: GTQ55_15910.
